Metabolic pathways - Moraxella catarrhalis 25240 (part 1 of 5)
KEGG pathway mcs01100
Organism: Moraxella catarrhalis 25240 (Prokaryotes > Bacteria > other Gammaproteobacteria > Moraxella)
Projected from a reference pathway through KEGG orthologs, so not all of it need apply to this organism.
Class: Pathway map

## Fatty acid biosynthesis, elongation (module M00083, complete in this genome)
(1) Acetyl-[acyl-carrier protein] + Malonyl-[acyl-carrier protein] <=> Acetoacetyl-[acp]. Acetyl-[acyl-carrier protein] + Malonyl-[acyl-carrier protein] <=> Acetoacetyl-[acp] + CO2 + Acyl-carrier protein (R04355, EC 2.3.1.179, 2.3.1.41). Catalysed by 3-oxoacyl-[acyl-carrier-protein] synthase I: DR90_1683; 3-oxoacyl-[acyl-carrier-protein] synthase II: fabF (DR90_130).
(2) Acetoacetyl-[acp] <=> (3R)-3-Hydroxybutanoyl-[acyl-carrier protein]. (3R)-3-Hydroxybutanoyl-[acyl-carrier protein] + NADP+ <=> Acetoacetyl-[acp] + NADPH + H+ (R04533, EC 1.1.1.100). Catalysed by 3-oxoacyl-[acyl-carrier protein] reductase: DR90_1447, fabG (DR90_391).
(3) (3R)-3-Hydroxybutanoyl-[acyl-carrier protein] <=> But-2-enoyl-[acyl-carrier protein]. (3R)-3-Hydroxybutanoyl-[acyl-carrier protein] <=> But-2-enoyl-[acyl-carrier protein] + H2O (R04428, EC 4.2.1.59). Catalysed by 3-hydroxyacyl-[acyl-carrier-protein] dehydratase: fabZ (DR90_1374).
(4) But-2-enoyl-[acyl-carrier protein] <=> Butyryl-[acp]. Butyryl-[acp] + NAD+ <=> But-2-enoyl-[acyl-carrier protein] + NADH + H+ (R04429, EC 1.3.1.9). Catalysed by enoyl-[acyl-carrier protein] reductase I: DR90_823. Alternatively: Butyryl-[acp] + NADP+ <=> But-2-enoyl-[acyl-carrier protein] + NADPH + H+ (R04430, EC 1.3.1.10). Catalysed by enoyl-[acyl-carrier protein] reductase I: DR90_823.
(5) Butyryl-[acp] + Malonyl-[acyl-carrier protein] <=> 3-Oxohexanoyl-[acp]. Butyryl-[acp] + Malonyl-[acyl-carrier protein] <=> 3-Oxohexanoyl-[acp] + CO2 + Acyl-carrier protein (R04952, EC 2.3.1.179, 2.3.1.41). Catalysed by 3-oxoacyl-[acyl-carrier-protein] synthase I: DR90_1683; 3-oxoacyl-[acyl-carrier-protein] synthase II: fabF.
(6) 3-Oxohexanoyl-[acp] <=> (3R)-3-Hydroxyhexanoyl-[acyl-carrier protein]. (3R)-3-Hydroxyhexanoyl-[acyl-carrier protein] + NADP+ <=> 3-Oxohexanoyl-[acp] + NADPH + H+ (R04953, EC 1.1.1.100). Catalysed by 3-oxoacyl-[acyl-carrier protein] reductase: DR90_1447, fabG.
(7) (3R)-3-Hydroxyhexanoyl-[acyl-carrier protein] <=> trans-Hex-2-enoyl-[acp]. (3R)-3-Hydroxyhexanoyl-[acyl-carrier protein] <=> trans-Hex-2-enoyl-[acp] + H2O (R04954, EC 4.2.1.59). Catalysed by 3-hydroxyacyl-[acyl-carrier-protein] dehydratase: fabZ.
(8) trans-Hex-2-enoyl-[acp] <=> Hexanoyl-[acp]. Hexanoyl-[acp] + NAD+ <=> trans-Hex-2-enoyl-[acp] + NADH + H+ (R04955, EC 1.3.1.9). Catalysed by enoyl-[acyl-carrier protein] reductase I: DR90_823. Alternatively: Hexanoyl-[acp] + NADP+ <=> trans-Hex-2-enoyl-[acp] + NADPH + H+ (R04956, EC 1.3.1.10). Catalysed by enoyl-[acyl-carrier protein] reductase I: DR90_823.
(9) Hexanoyl-[acp] + Malonyl-[acyl-carrier protein] <=> 3-Oxooctanoyl-[acp]. Hexanoyl-[acp] + Malonyl-[acyl-carrier protein] <=> 3-Oxooctanoyl-[acp] + CO2 + Acyl-carrier protein (R04957, EC 2.3.1.179, 2.3.1.41). Catalysed by 3-oxoacyl-[acyl-carrier-protein] synthase I: DR90_1683; 3-oxoacyl-[acyl-carrier-protein] synthase II: fabF.
(10) 3-Oxooctanoyl-[acp] <=> (3R)-3-Hydroxyoctanoyl-[acyl-carrier protein]. (3R)-3-Hydroxyoctanoyl-[acyl-carrier protein] + NADP+ <=> 3-Oxooctanoyl-[acp] + NADPH + H+ (R04536, EC 1.1.1.100). Catalysed by 3-oxoacyl-[acyl-carrier protein] reductase: DR90_1447, fabG.
(11) (3R)-3-Hydroxyoctanoyl-[acyl-carrier protein] <=> trans-Oct-2-enoyl-[acp]. (3R)-3-Hydroxyoctanoyl-[acyl-carrier protein] <=> trans-Oct-2-enoyl-[acp] + H2O (R04537, EC 4.2.1.59). Catalysed by 3-hydroxyacyl-[acyl-carrier-protein] dehydratase: fabZ.
(12) trans-Oct-2-enoyl-[acp] <=> Octanoyl-[acp]. Octanoyl-[acp] + NAD+ <=> trans-Oct-2-enoyl-[acp] + NADH + H+ (R04958, EC 1.3.1.9). Catalysed by enoyl-[acyl-carrier protein] reductase I: DR90_823. Alternatively: Octanoyl-[acp] + NADP+ <=> trans-Oct-2-enoyl-[acp] + NADPH + H+ (R04959, EC 1.3.1.10). Catalysed by enoyl-[acyl-carrier protein] reductase I: DR90_823.
(13) Octanoyl-[acp] + Malonyl-[acyl-carrier protein] <=> 3-Oxodecanoyl-[acp]. Octanoyl-[acp] + Malonyl-[acyl-carrier protein] <=> 3-Oxodecanoyl-[acp] + CO2 + Acyl-carrier protein (R04960, EC 2.3.1.179, 2.3.1.41). Catalysed by 3-oxoacyl-[acyl-carrier-protein] synthase I: DR90_1683; 3-oxoacyl-[acyl-carrier-protein] synthase II: fabF.
(14) 3-Oxodecanoyl-[acp] <=> (3R)-3-Hydroxydecanoyl-[acyl-carrier protein]. (3R)-3-Hydroxydecanoyl-[acyl-carrier protein] + NADP+ <=> 3-Oxodecanoyl-[acp] + NADPH (R04534, EC 1.1.1.100). Catalysed by 3-oxoacyl-[acyl-carrier protein] reductase: DR90_1447, fabG.
(15) (3R)-3-Hydroxydecanoyl-[acyl-carrier protein] <=> trans-Dec-2-enoyl-[acp]. (3R)-3-Hydroxydecanoyl-[acyl-carrier protein] <=> trans-Dec-2-enoyl-[acp] + H2O (R04535, EC 4.2.1.59). Catalysed by 3-hydroxyacyl-[acyl-carrier-protein] dehydratase: fabZ.
(16) trans-Dec-2-enoyl-[acp] <=> Decanoyl-[acp]. Decanoyl-[acp] + NAD+ <=> trans-Dec-2-enoyl-[acp] + NADH + H+ (R04961, EC 1.3.1.9). Catalysed by enoyl-[acyl-carrier protein] reductase I: DR90_823. Alternatively: Decanoyl-[acp] + NADP+ <=> trans-Dec-2-enoyl-[acp] + NADPH + H+ (R04962, EC 1.3.1.10). Catalysed by enoyl-[acyl-carrier protein] reductase I: DR90_823.
(17) Decanoyl-[acp] + Malonyl-[acyl-carrier protein] <=> 3-Oxododecanoyl-[acp]. Decanoyl-[acp] + Malonyl-[acyl-carrier protein] <=> 3-Oxododecanoyl-[acp] + CO2 + Acyl-carrier protein (R04963, EC 2.3.1.179, 2.3.1.41). Catalysed by 3-oxoacyl-[acyl-carrier-protein] synthase I: DR90_1683; 3-oxoacyl-[acyl-carrier-protein] synthase II: fabF.
(18) 3-Oxododecanoyl-[acp] <=> (3R)-3-Hydroxydodecanoyl-[acyl-carrier protein]. (3R)-3-Hydroxydodecanoyl-[acyl-carrier protein] + NADP+ <=> 3-Oxododecanoyl-[acp] + NADPH + H+ (R04964, EC 1.1.1.100). Catalysed by 3-oxoacyl-[acyl-carrier protein] reductase: DR90_1447, fabG.
(19) (3R)-3-Hydroxydodecanoyl-[acyl-carrier protein] <=> trans-Dodec-2-enoyl-[acp]. (3R)-3-Hydroxydodecanoyl-[acyl-carrier protein] <=> trans-Dodec-2-enoyl-[acp] + H2O (R04965, EC 4.2.1.59). Catalysed by 3-hydroxyacyl-[acyl-carrier-protein] dehydratase: fabZ.
(20) trans-Dodec-2-enoyl-[acp] <=> Dodecanoyl-[acyl-carrier protein]. Dodecanoyl-[acyl-carrier protein] + NAD+ <=> trans-Dodec-2-enoyl-[acp] + NADH + H+ (R04724, EC 1.3.1.9). Catalysed by enoyl-[acyl-carrier protein] reductase I: DR90_823. Alternatively: Dodecanoyl-[acyl-carrier protein] + NADP+ <=> trans-Dodec-2-enoyl-[acp] + NADPH + H+ (R04725, EC 1.3.1.10). Catalysed by enoyl-[acyl-carrier protein] reductase I: DR90_823.
(21) Dodecanoyl-[acyl-carrier protein] + Malonyl-[acyl-carrier protein] <=> 3-Oxotetradecanoyl-[acp]. Dodecanoyl-[acyl-carrier protein] + Malonyl-[acyl-carrier protein] <=> 3-Oxotetradecanoyl-[acp] + CO2 + Acyl-carrier protein (R04726, EC 2.3.1.179, 2.3.1.41). Catalysed by 3-oxoacyl-[acyl-carrier-protein] synthase I: DR90_1683; 3-oxoacyl-[acyl-carrier-protein] synthase II: fabF.
(22) 3-Oxotetradecanoyl-[acp] <=> (3R)-3-Hydroxytetradecanoyl-[acyl-carrier protein]. (3R)-3-Hydroxytetradecanoyl-[acyl-carrier protein] + NADP+ <=> 3-Oxotetradecanoyl-[acp] + NADPH + H+ (R04566, EC 1.1.1.100). Catalysed by 3-oxoacyl-[acyl-carrier protein] reductase: DR90_1447, fabG.
(23) (3R)-3-Hydroxytetradecanoyl-[acyl-carrier protein] <=> trans-Tetradec-2-enoyl-[acp]. (3R)-3-Hydroxytetradecanoyl-[acyl-carrier protein] <=> trans-Tetradec-2-enoyl-[acp] + H2O (R04568, EC 4.2.1.59). Catalysed by 3-hydroxyacyl-[acyl-carrier-protein] dehydratase: fabZ.
(24) trans-Tetradec-2-enoyl-[acp] <=> Tetradecanoyl-[acp]. Tetradecanoyl-[acp] + NAD+ <=> trans-Tetradec-2-enoyl-[acp] + NADH + H+ (R04966, EC 1.3.1.9). Catalysed by enoyl-[acyl-carrier protein] reductase I: DR90_823. Alternatively: Tetradecanoyl-[acp] + NADP+ <=> trans-Tetradec-2-enoyl-[acp] + NADPH + H+ (R04967, EC 1.3.1.10). Catalysed by enoyl-[acyl-carrier protein] reductase I: DR90_823.
(25) Tetradecanoyl-[acp] + Malonyl-[acyl-carrier protein] <=> 3-Oxohexadecanoyl-[acp]. Tetradecanoyl-[acp] + Malonyl-[acyl-carrier protein] <=> 3-Oxohexadecanoyl-[acp] + CO2 + Acyl-carrier protein (R04968, EC 2.3.1.179, 2.3.1.41). Catalysed by 3-oxoacyl-[acyl-carrier-protein] synthase I: DR90_1683; 3-oxoacyl-[acyl-carrier-protein] synthase II: fabF.
(26) 3-Oxohexadecanoyl-[acp] <=> (3R)-3-Hydroxypalmitoyl-[acyl-carrier protein]. (3R)-3-Hydroxypalmitoyl-[acyl-carrier protein] + NADP+ <=> 3-Oxohexadecanoyl-[acp] + NADPH + H+ (R04543, EC 1.1.1.100). Catalysed by 3-oxoacyl-[acyl-carrier protein] reductase: DR90_1447, fabG.
(27) (3R)-3-Hydroxypalmitoyl-[acyl-carrier protein] <=> trans-Hexadec-2-enoyl-[acp]. (3R)-3-Hydroxypalmitoyl-[acyl-carrier protein] <=> trans-Hexadec-2-enoyl-[acp] + H2O (R04544, EC 4.2.1.59). Catalysed by 3-hydroxyacyl-[acyl-carrier-protein] dehydratase: fabZ.
(28) trans-Hexadec-2-enoyl-[acp] <=> Hexadecanoyl-[acp]. Hexadecanoyl-[acp] + NAD+ <=> trans-Hexadec-2-enoyl-[acp] + NADH + H+ (R04969, EC 1.3.1.9). Catalysed by enoyl-[acyl-carrier protein] reductase I: DR90_823. Alternatively: Hexadecanoyl-[acp] + NADP+ <=> trans-Hexadec-2-enoyl-[acp] + NADPH + H+ (R04970, EC 1.3.1.10). Catalysed by enoyl-[acyl-carrier protein] reductase I: DR90_823.

## Citrate cycle (TCA cycle, Krebs cycle) (module M00009, complete in this genome)
(1) Acetyl-CoA + Oxaloacetate <=> Citrate. Citrate + CoA <=> Acetyl-CoA + H2O + Oxaloacetate (R00351, EC 2.3.3.1). Catalysed by citrate synthase: gltA (DR90_17).
(2) Citrate <=> Isocitrate. Citrate <=> cis-Aconitate + H2O (R01325, EC 4.2.1.3). Catalysed by aconitate hydratase 2 / 2-methylisocitrate dehydratase: acnB (DR90_1510). Then: Isocitrate <=> cis-Aconitate + H2O (R01900, EC 4.2.1.3). Catalysed by aconitate hydratase 2 / 2-methylisocitrate dehydratase: acnB. Alternatively: Citrate <=> Isocitrate (R01324, EC 4.2.1.3). Catalysed by aconitate hydratase 2 / 2-methylisocitrate dehydratase: acnB.
(3) Isocitrate <=> 2-Oxoglutarate. Isocitrate + NADP+ <=> Oxalosuccinate + NADPH + H+ (R01899, EC 1.1.1.42). Catalysed by isocitrate dehydrogenase: DR90_1577. Then: Oxalosuccinate <=> 2-Oxoglutarate + CO2 (R00268, EC 1.1.1.42). Catalysed by isocitrate dehydrogenase: DR90_1577. Alternatively: Isocitrate + NADP+ <=> 2-Oxoglutarate + CO2 + NADPH + H+ (R00267, EC 1.1.1.42). Catalysed by isocitrate dehydrogenase: DR90_1577.
(4) 2-Oxoglutarate + Enzyme N6-(lipoyl)lysine => [Dihydrolipoyllysine-residue succinyltransferase] S-succinyldihydrolipoyllysine. 2-Oxoglutarate + Thiamin diphosphate <=> 3-Carboxy-1-hydroxypropyl-ThPP + CO2 (R00621, EC 1.2.4.2). Catalysed by 2-oxoglutarate dehydrogenase E1 component: sucA (DR90_12). Then: 3-Carboxy-1-hydroxypropyl-ThPP + Enzyme N6-(lipoyl)lysine <=> [Dihydrolipoyllysine-residue succinyltransferase] S-succinyldihydrolipoyllysine + Thiamin diphosphate (R03316, EC 1.2.4.2). Catalysed by 2-oxoglutarate dehydrogenase E1 component: sucA. Alternatively: 2-Oxoglutarate + Enzyme N6-(lipoyl)lysine <=> [Dihydrolipoyllysine-residue succinyltransferase] S-succinyldihydrolipoyllysine + CO2 (R01700, EC 1.2.4.2). Catalysed by 2-oxoglutarate dehydrogenase E1 component: sucA.
(5) [Dihydrolipoyllysine-residue succinyltransferase] S-succinyldihydrolipoyllysine => Succinyl-CoA + Enzyme N6-(dihydrolipoyl)lysine. Succinyl-CoA + Enzyme N6-(dihydrolipoyl)lysine <=> CoA + [Dihydrolipoyllysine-residue succinyltransferase] S-succinyldihydrolipoyllysine (R02570, EC 2.3.1.61). Catalysed by 2-oxoglutarate dehydrogenase E2 component (dihydrolipoamide succinyltransferase): sucB (DR90_11).
(6) Enzyme N6-(dihydrolipoyl)lysine <=> Enzyme N6-(lipoyl)lysine. Enzyme N6-(dihydrolipoyl)lysine + NAD+ <=> Enzyme N6-(lipoyl)lysine + NADH + H+ (R07618, EC 1.8.1.4). Catalysed by dihydrolipoyl dehydrogenase: lpdA (DR90_10).
(7) Succinyl-CoA <=> Succinate. Succinyl-CoA + Acetate <=> Acetyl-CoA + Succinate (R10343, EC 2.8.3.18). Catalysed by succinyl-CoA:acetate CoA-transferase: DR90_1263.
(8) Succinate <=> Fumarate. Quinone + Succinate <=> Hydroquinone + Fumarate (R02164, EC 1.3.5.1). Catalysed by succinate dehydrogenase flavoprotein subunit: sdhA (DR90_14); succinate dehydrogenase iron-sulfur subunit: DR90_13; succinate dehydrogenase cytochrome b subunit: sdhC (DR90_16); succinate dehydrogenase membrane anchor subunit: sdhD (DR90_15).
(9) Fumarate <=> (S)-Malate. (S)-Malate <=> Fumarate + H2O (R01082, EC 4.2.1.2). Catalysed by fumarate hydratase, class I: DR90_215; fumarate hydratase, class II: fumC (DR90_829).
(10) (S)-Malate <=> Oxaloacetate. (S)-Malate + NAD+ <=> Oxaloacetate + NADH + H+ (R00342, EC 1.1.1.37). Catalysed by malate dehydrogenase: mdh (DR90_485).

## Valine/isoleucine biosynthesis, pyruvate => valine / 2-oxobutanoate => isoleucine (module M00019, complete in this genome)
(1) Pyruvate <=> (S)-2-Acetolactate. (S)-2-Acetolactate + CO2 <=> 2 Pyruvate (R00226, EC 2.2.1.6). Catalysed by acetolactate synthase I/II/III large subunit: ilvB (DR90_395); acetolactate synthase I/III small subunit: ilvN (DR90_396).
(2) (S)-2-Acetolactate <=> 3-Hydroxy-3-methyl-2-oxobutanoic acid (R05071, EC 1.1.1.86). Catalysed by ketol-acid reductoisomerase: ilvC (DR90_397).
(3) 3-Hydroxy-3-methyl-2-oxobutanoic acid => (R)-2,3-Dihydroxy-3-methylbutanoate. (R)-2,3-Dihydroxy-3-methylbutanoate + NADP+ <=> 3-Hydroxy-3-methyl-2-oxobutanoic acid + NADPH + H+ (R04440, EC 1.1.1.86). Catalysed by ketol-acid reductoisomerase: ilvC.
Alternative to steps 2-3: (S)-2-Acetolactate => (R)-2,3-Dihydroxy-3-methylbutanoate. (R)-2,3-Dihydroxy-3-methylbutanoate + NADP+ <=> (S)-2-Acetolactate + NADPH + H+ (R04439, EC 1.1.1.86). Catalysed by ketol-acid reductoisomerase: ilvC.
(4) (R)-2,3-Dihydroxy-3-methylbutanoate <=> 3-Methyl-2-oxobutanoic acid. (R)-2,3-Dihydroxy-3-methylbutanoate <=> 3-Methyl-2-oxobutanoic acid + H2O (R04441, EC 4.2.1.9). Catalysed by dihydroxy-acid dehydratase: ilvD (DR90_1442).
(5) 3-Methyl-2-oxobutanoic acid <=> L-Valine. L-Valine + 2-Oxoglutarate <=> 3-Methyl-2-oxobutanoic acid + L-Glutamate (R01214, EC 2.6.1.42). Catalysed by branched-chain amino acid aminotransferase: ilvE (DR90_771).
(6) New starting compound: 2-Oxobutanoate <=> (S)-2-Aceto-2-hydroxybutanoate. Pyruvate + 2-Oxobutanoate <=> (S)-2-Aceto-2-hydroxybutanoate + CO2 (R08648, EC 2.2.1.6). Catalysed by acetolactate synthase I/II/III large subunit: ilvB; acetolactate synthase I/III small subunit: ilvN.
(7) (S)-2-Aceto-2-hydroxybutanoate <=> (R)-3-Hydroxy-3-methyl-2-oxopentanoate (R05069, EC 1.1.1.86). Catalysed by ketol-acid reductoisomerase: ilvC.
(8) (R)-3-Hydroxy-3-methyl-2-oxopentanoate => (R)-2,3-Dihydroxy-3-methylpentanoate. (R)-2,3-Dihydroxy-3-methylpentanoate + NADP+ <=> (R)-3-Hydroxy-3-methyl-2-oxopentanoate + NADPH + H+ (R05068, EC 1.1.1.86). Catalysed by ketol-acid reductoisomerase: ilvC.
(9) (R)-2,3-Dihydroxy-3-methylpentanoate <=> (S)-3-Methyl-2-oxopentanoic acid. (R)-2,3-Dihydroxy-3-methylpentanoate <=> (S)-3-Methyl-2-oxopentanoic acid + H2O (R05070, EC 4.2.1.9). Catalysed by dihydroxy-acid dehydratase: ilvD.
(10) (S)-3-Methyl-2-oxopentanoic acid <=> L-Isoleucine. L-Isoleucine + 2-Oxoglutarate <=> (S)-3-Methyl-2-oxopentanoic acid + L-Glutamate (R02199, EC 2.6.1.42). Catalysed by branched-chain amino acid aminotransferase: ilvE.

## De novo purine biosynthesis, PRPP + glutamine => IMP (module M00048, complete in this genome)
(1) 5-Phospho-alpha-D-ribose 1-diphosphate + L-Glutamine <=> 5-Phosphoribosylamine. 5-Phosphoribosylamine + Diphosphate + L-Glutamate <=> L-Glutamine + 5-Phospho-alpha-D-ribose 1-diphosphate + H2O (R01072, EC 2.4.2.14). Catalysed by amidophosphoribosyltransferase: purF (DR90_956).
(2) 5-Phosphoribosylamine <=> 5'-Phosphoribosylglycinamide. ATP + 5-Phosphoribosylamine + Glycine <=> ADP + Orthophosphate + 5'-Phosphoribosylglycinamide (R04144, EC 6.3.4.13). Catalysed by phosphoribosylamine---glycine ligase: purD (DR90_996).
(3) 5'-Phosphoribosylglycinamide <=> 5'-Phosphoribosyl-N-formylglycinamide. 10-Formyltetrahydrofolate + 5'-Phosphoribosylglycinamide <=> Tetrahydrofolate + 5'-Phosphoribosyl-N-formylglycinamide (R04325, EC 2.1.2.2). Catalysed by phosphoribosylglycinamide formyltransferase 1: purN (DR90_1340).
(4) 5'-Phosphoribosyl-N-formylglycinamide <=> 2-(Formamido)-N1-(5'-phosphoribosyl)acetamidine. ATP + 5'-Phosphoribosyl-N-formylglycinamide + L-Glutamine + H2O <=> ADP + Orthophosphate + 2-(Formamido)-N1-(5'-phosphoribosyl)acetamidine + L-Glutamate (R04463, EC 6.3.5.3). Catalysed by phosphoribosylformylglycinamidine synthase: purL (DR90_1780).
(5) 2-(Formamido)-N1-(5'-phosphoribosyl)acetamidine <=> Aminoimidazole ribotide. ATP + 2-(Formamido)-N1-(5'-phosphoribosyl)acetamidine <=> ADP + Orthophosphate + Aminoimidazole ribotide (R04208, EC 6.3.3.1). Catalysed by phosphoribosylformylglycinamidine cyclo-ligase: purM (DR90_1341).
(6) Aminoimidazole ribotide <=> 5-Carboxyamino-1-(5-phospho-D-ribosyl)imidazole. ATP + Aminoimidazole ribotide + HCO3- <=> ADP + Orthophosphate + 5-Carboxyamino-1-(5-phospho-D-ribosyl)imidazole (R07404, EC 6.3.4.18). Catalysed by 5-(carboxyamino)imidazole ribonucleotide synthase: purK (DR90_1492).
(7) 5-Carboxyamino-1-(5-phospho-D-ribosyl)imidazole <=> 1-(5-Phospho-D-ribosyl)-5-amino-4-imidazolecarboxylate (R07405, EC 5.4.99.18). Catalysed by 5-(carboxyamino)imidazole ribonucleotide mutase: purE (DR90_1491).
(8) 1-(5-Phospho-D-ribosyl)-5-amino-4-imidazolecarboxylate <=> 1-(5'-Phosphoribosyl)-5-amino-4-(N-succinocarboxamide)-imidazole. ATP + 1-(5-Phospho-D-ribosyl)-5-amino-4-imidazolecarboxylate + L-Aspartate <=> ADP + Orthophosphate + 1-(5'-Phosphoribosyl)-5-amino-4-(N-succinocarboxamide)-imidazole (R04591, EC 6.3.2.6). Catalysed by phosphoribosylaminoimidazole-succinocarboxamide synthase: purC (DR90_1665).
(9) 1-(5'-Phosphoribosyl)-5-amino-4-(N-succinocarboxamide)-imidazole <=> 1-(5'-Phosphoribosyl)-5-amino-4-imidazolecarboxamide. 1-(5'-Phosphoribosyl)-5-amino-4-(N-succinocarboxamide)-imidazole <=> Fumarate + 1-(5'-Phosphoribosyl)-5-amino-4-imidazolecarboxamide (R04559, EC 4.3.2.2). Catalysed by adenylosuccinate lyase: purB (DR90_1327).
(10) 1-(5'-Phosphoribosyl)-5-amino-4-imidazolecarboxamide <=> 1-(5'-Phosphoribosyl)-5-formamido-4-imidazolecarboxamide. 10-Formyltetrahydrofolate + 1-(5'-Phosphoribosyl)-5-amino-4-imidazolecarboxamide <=> Tetrahydrofolate + 1-(5'-Phosphoribosyl)-5-formamido-4-imidazolecarboxamide (R04560, EC 2.1.2.3). Catalysed by phosphoribosylaminoimidazolecarboxamide formyltransferase / IMP cyclohydrolase: purH (DR90_1306).
(11) 1-(5'-Phosphoribosyl)-5-formamido-4-imidazolecarboxamide <=> IMP. IMP + H2O <=> 1-(5'-Phosphoribosyl)-5-formamido-4-imidazolecarboxamide (R01127, EC 3.5.4.10). Catalysed by phosphoribosylaminoimidazolecarboxamide formyltransferase / IMP cyclohydrolase: purH.

## Heme biosynthesis, plants and bacteria, glutamate => heme (module M00121, complete in this genome)
(1) L-Glutamate <=> L-Glutamyl-tRNA(Glu). tRNA(Glu) + L-Glutamate + ATP <=> L-Glutamyl-tRNA(Glu) + Diphosphate + AMP (R05578, EC 6.1.1.17). Catalysed by glutamyl-tRNA synthetase: gltX (DR90_184).
(2) L-Glutamyl-tRNA(Glu) <=> (S)-4-Amino-5-oxopentanoate. L-Glutamyl-tRNA(Glu) + NADPH + H+ <=> (S)-4-Amino-5-oxopentanoate + tRNA(Glu) + NADP+ (R04109, EC 1.2.1.70). Catalysed by glutamyl-tRNA reductase: hemA (DR90_1713).
(3) (S)-4-Amino-5-oxopentanoate <=> 5-Aminolevulinate. 5-Aminolevulinate <=> (S)-4-Amino-5-oxopentanoate (R02272, EC 5.4.3.8). Catalysed by glutamate-1-semialdehyde 2,1-aminomutase: hemL (DR90_1693).
(4) 5-Aminolevulinate <=> Porphobilinogen. 2 5-Aminolevulinate <=> Porphobilinogen + 2 H2O (R00036, EC 4.2.1.24). Catalysed by porphobilinogen synthase: DR90_1451.
(5) Porphobilinogen <=> Hydroxymethylbilane. 4 Porphobilinogen + H2O <=> Hydroxymethylbilane + 4 Ammonia (R00084, EC 2.5.1.61). Catalysed by hydroxymethylbilane synthase: hemC (DR90_60).
(6) Hydroxymethylbilane <=> Uroporphyrinogen III. Hydroxymethylbilane <=> Uroporphyrinogen III + H2O (R03165, EC 4.2.1.75). Catalysed by uroporphyrinogen-III synthase: DR90_59.
(7) Uroporphyrinogen III <=> Coproporphyrinogen III. Uroporphyrinogen III <=> Coproporphyrinogen III + 4 CO2 (R03197, EC 4.1.1.37). Catalysed by uroporphyrinogen decarboxylase: hemE (DR90_695).
(8) Coproporphyrinogen III <=> Protoporphyrinogen IX. Coproporphyrinogen III + Oxygen <=> Protoporphyrinogen IX + 2 CO2 + 2 H2O (R03220, EC 1.3.3.3). Catalysed by coproporphyrinogen III oxidase: hemF (DR90_514). Alternatively: Coproporphyrinogen III + 2 S-Adenosyl-L-methionine <=> Protoporphyrinogen IX + 2 CO2 + 2 L-Methionine + 2 5'-Deoxyadenosine (R06895, EC 1.3.98.3). Catalysed by oxygen-independent coproporphyrinogen III oxidase: hemN (DR90_340).
(9) Protoporphyrinogen IX <=> Protoporphyrin. Protoporphyrinogen IX + 3 Acceptor <=> Protoporphyrin + 3 Reduced acceptor (R12605, EC 1.3.99.-). Catalysed by protoporphyrinogen IX oxidase: DR90_1488.
(10) Protoporphyrin <=> Heme. Protoporphyrin + Fe2+ <=> Heme + 2 H+ (R00310, EC 4.98.1.1). Catalysed by protoporphyrin/coproporphyrin ferrochelatase: hemH (DR90_1581).

## Histidine biosynthesis, PRPP => histidine (module M00026, complete in this genome)
(1) 5-Phospho-alpha-D-ribose 1-diphosphate <=> 1-(5-Phospho-D-ribosyl)-ATP. 1-(5-Phospho-D-ribosyl)-ATP + Diphosphate <=> ATP + 5-Phospho-alpha-D-ribose 1-diphosphate (R01071, EC 2.4.2.17). Catalysed by ATP phosphoribosyltransferase: hisG (DR90_212); ATP phosphoribosyltransferase regulatory subunit: DR90_1068.
(2) 1-(5-Phospho-D-ribosyl)-ATP <=> Phosphoribosyl-AMP. 1-(5-Phospho-D-ribosyl)-ATP + H2O <=> Phosphoribosyl-AMP + Diphosphate (R04035, EC 3.6.1.31). Catalysed by phosphoribosyl-AMP cyclohydrolase / phosphoribosyl-ATP pyrophosphohydrolase: hisE (DR90_1767).
(3) Phosphoribosyl-AMP <=> 5-(5-Phospho-D-ribosylaminoformimino)-1-(5-phosphoribosyl)-imidazole-4-carboxamide. Phosphoribosyl-AMP + H2O <=> 5-(5-Phospho-D-ribosylaminoformimino)-1-(5-phosphoribosyl)-imidazole-4-carboxamide (R04037, EC 3.5.4.19). Catalysed by phosphoribosyl-AMP cyclohydrolase / phosphoribosyl-ATP pyrophosphohydrolase: hisE.
(4) 5-(5-Phospho-D-ribosylaminoformimino)-1-(5-phosphoribosyl)-imidazole-4-carboxamide <=> N-(5'-Phospho-D-1'-ribulosylformimino)-5-amino-1-(5''-phospho-D-ribosyl)-4-imidazolecarboxamide (R04640, EC 5.3.1.16). Catalysed by phosphoribosylformimino-5-aminoimidazole carboxamide ribotide isomerase: hisA (DR90_470).
(5) N-(5'-Phospho-D-1'-ribulosylformimino)-5-amino-1-(5''-phospho-D-ribosyl)-4-imidazolecarboxamide <=> D-erythro-1-(Imidazol-4-yl)glycerol 3-phosphate. N-(5'-Phospho-D-1'-ribulosylformimino)-5-amino-1-(5''-phospho-D-ribosyl)-4-imidazolecarboxamide + L-Glutamine <=> D-erythro-1-(Imidazol-4-yl)glycerol 3-phosphate + 1-(5'-Phosphoribosyl)-5-amino-4-imidazolecarboxamide + L-Glutamate (R04558, EC 4.3.2.10). Catalysed by imidazole glycerol-phosphate synthase subunit HisF: hisF (DR90_177); imidazole glycerol-phosphate synthase subunit HisH: hisH (DR90_121).
(6) D-erythro-1-(Imidazol-4-yl)glycerol 3-phosphate <=> 3-(Imidazol-4-yl)-2-oxopropyl phosphate. D-erythro-1-(Imidazol-4-yl)glycerol 3-phosphate <=> 3-(Imidazol-4-yl)-2-oxopropyl phosphate + H2O (R03457, EC 4.2.1.19). Catalysed by imidazoleglycerol-phosphate dehydratase: DR90_122.
(7) 3-(Imidazol-4-yl)-2-oxopropyl phosphate <=> L-Histidinol phosphate. L-Histidinol phosphate + 2-Oxoglutarate <=> 3-(Imidazol-4-yl)-2-oxopropyl phosphate + L-Glutamate (R03243, EC 2.6.1.9). Catalysed by histidinol-phosphate aminotransferase: hisC (DR90_214).
(8) L-Histidinol phosphate <=> L-Histidinol. L-Histidinol phosphate + H2O <=> L-Histidinol + Orthophosphate (R03013, EC 3.1.3.15). Catalysed by histidinol-phosphatase: DR90_1265.
(9) L-Histidinol <=> L-Histidinal. L-Histidinol + NAD+ <=> L-Histidinal + NADH + H+ (R03012, EC 1.1.1.23). Catalysed by histidinol dehydrogenase: hisD (DR90_213).
(10) L-Histidinal <=> L-Histidine. L-Histidinal + H2O + NAD+ <=> L-Histidine + NADH + H+ (R01163, EC 1.1.1.23). Catalysed by histidinol dehydrogenase: hisD.

## Gluconeogenesis, oxaloacetate => fructose-6P (module M00003, complete in this genome)
(1) Oxaloacetate <=> Phosphoenolpyruvate. GTP + Oxaloacetate <=> GDP + Phosphoenolpyruvate + CO2 (R00431, EC 4.1.1.32). Catalysed by phosphoenolpyruvate carboxykinase (GTP): DR90_894. Alternatively: ITP + Oxaloacetate <=> IDP + Phosphoenolpyruvate + CO2 (R00726, EC 4.1.1.32). Catalysed by phosphoenolpyruvate carboxykinase (GTP): DR90_894.
(2) Phosphoenolpyruvate <=> 2-Phospho-D-glycerate. 2-Phospho-D-glycerate <=> Phosphoenolpyruvate + H2O (R00658, EC 4.2.1.11). Catalysed by enolase 1/2/3: eno (DR90_603).
(3) 2-Phospho-D-glycerate <=> 3-Phospho-D-glycerate (R01518, EC 5.4.2.11, 5.4.2.12). Catalysed by 2,3-bisphosphoglycerate-dependent phosphoglycerate mutase: DR90_1054; 2,3-bisphosphoglycerate-independent phosphoglycerate mutase: gpmI (DR90_836).
(4) 3-Phospho-D-glycerate <=> 3-Phospho-D-glyceroyl phosphate. ATP + 3-Phospho-D-glycerate <=> ADP + 3-Phospho-D-glyceroyl phosphate (R01512, EC 2.7.2.3). Catalysed by phosphoglycerate kinase: DR90_866.
(5) 3-Phospho-D-glyceroyl phosphate <=> D-Glyceraldehyde 3-phosphate. D-Glyceraldehyde 3-phosphate + Orthophosphate + NAD+ <=> 3-Phospho-D-glyceroyl phosphate + NADH + H+ (R01061, EC 1.2.1.12). Catalysed by glyceraldehyde 3-phosphate dehydrogenase (phosphorylating): gapA (DR90_1269), gap (DR90_692).
(6) D-Glyceraldehyde 3-phosphate <=> Glycerone phosphate (R01015, EC 5.3.1.1). Catalysed by triosephosphate isomerase (TIM): tpiA (DR90_191).
(7) Glycerone phosphate + D-Glyceraldehyde 3-phosphate <=> D-Fructose 1,6-bisphosphate. D-Fructose 1,6-bisphosphate <=> Glycerone phosphate + D-Glyceraldehyde 3-phosphate (R01068, EC 4.1.2.13). Catalysed by fructose-bisphosphate aldolase, class II: fba (DR90_868).
(8) D-Fructose 1,6-bisphosphate <=> D-Fructose 6-phosphate. D-Fructose 1,6-bisphosphate + H2O <=> D-Fructose 6-phosphate + Orthophosphate (R00762, EC 3.1.3.11). Catalysed by fructose-1,6-bisphosphatase I: DR90_1501.

## Deoxyribonucleotide biosynthesis, ADP/GDP/CDP/UDP => dATP/dGTP/dCTP/dUTP (module M00053, complete in this genome)
(1) ADP <=> dADP. dADP + Thioredoxin disulfide + H2O <=> Thioredoxin + ADP (R02017, EC 1.17.4.1). Catalysed by ribonucleoside-diphosphate reductase alpha chain: DR90_1031; ribonucleoside-diphosphate reductase beta chain: nrdB (DR90_1148), DR90_981.
(2) dADP <=> dATP. ATP + dADP <=> ADP + dATP (R01137, EC 2.7.4.6). Catalysed by nucleoside-diphosphate kinase: ndk (DR90_1046).
(3) New starting compound: GDP <=> dGDP. dGDP + Thioredoxin disulfide + H2O <=> GDP + Thioredoxin (R02019, EC 1.17.4.1). Catalysed by ribonucleoside-diphosphate reductase alpha chain: DR90_1031; ribonucleoside-diphosphate reductase beta chain: nrdB, DR90_981.
(4) dGDP <=> dGTP. ATP + dGDP <=> ADP + dGTP (R01857, EC 2.7.4.6). Catalysed by nucleoside-diphosphate kinase: ndk.
(5) New starting compound: CDP <=> dCDP. dCDP + Thioredoxin disulfide + H2O <=> Thioredoxin + CDP (R02024, EC 1.17.4.1). Catalysed by ribonucleoside-diphosphate reductase alpha chain: DR90_1031; ribonucleoside-diphosphate reductase beta chain: nrdB, DR90_981.
(6) dCDP <=> dCTP. ATP + dCDP <=> ADP + dCTP (R02326, EC 2.7.4.6). Catalysed by nucleoside-diphosphate kinase: ndk.
(7) New starting compound: UDP <=> dUDP. dUDP + Thioredoxin disulfide + H2O <=> Thioredoxin + UDP (R02018, EC 1.17.4.1). Catalysed by ribonucleoside-diphosphate reductase alpha chain: DR90_1031; ribonucleoside-diphosphate reductase beta chain: nrdB, DR90_981.
(8) dUDP <=> dUTP. ATP + dUDP <=> ADP + dUTP (R02331, EC 2.7.4.6). Catalysed by nucleoside-diphosphate kinase: ndk.

## Siroheme biosynthesis, glutamyl-tRNA => siroheme (module M00846, complete in this genome)
(1) L-Glutamyl-tRNA(Glu) <=> (S)-4-Amino-5-oxopentanoate. Reaction R04109 (hemA), as in step 2 of module M00121.
(2) (S)-4-Amino-5-oxopentanoate <=> 5-Aminolevulinate. Reaction R02272 (hemL), as in step 3 of module M00121.
(3) 5-Aminolevulinate <=> Porphobilinogen. Reaction R00036 (DR90_1451), as in step 4 of module M00121.
(4) Porphobilinogen <=> Hydroxymethylbilane. Reaction R00084 (hemC), as in step 5 of module M00121.
(5) Hydroxymethylbilane <=> Uroporphyrinogen III. Reaction R03165 (DR90_59), as in step 6 of module M00121.
(6) Uroporphyrinogen III <=> Precorrin 2. 2 S-Adenosyl-L-methionine + Uroporphyrinogen III <=> 2 S-Adenosyl-L-homocysteine + Precorrin 2 (R03194, EC 2.1.1.107). Catalysed by uroporphyrin-III C-methyltransferase / precorrin-2 dehydrogenase / sirohydrochlorin ferrochelatase: cobA (DR90_776).
(7) Precorrin 2 <=> Sirohydrochlorin. Precorrin 2 + NAD+ <=> Sirohydrochlorin + NADH + H+ (R03947, EC 1.3.1.76). Catalysed by uroporphyrin-III C-methyltransferase / precorrin-2 dehydrogenase / sirohydrochlorin ferrochelatase: cobA.
(8) Sirohydrochlorin <=> Siroheme. Siroheme + 2 H+ <=> Fe2+ + Sirohydrochlorin (R02864, EC 4.99.1.4). Catalysed by uroporphyrin-III C-methyltransferase / precorrin-2 dehydrogenase / sirohydrochlorin ferrochelatase: cobA.

## PreQ1 biosynthesis, GTP => 7-Aminomethyl-7-deazaguanine (module M00988, complete in this genome)
(1) GTP <=> Formamidopyrimidine nucleoside triphosphate. GTP + H2O <=> Formamidopyrimidine nucleoside triphosphate (R00428, EC 3.5.4.16). Catalysed by GTP cyclohydrolase IA: folE (DR90_822).
(2) Formamidopyrimidine nucleoside triphosphate <=> 2,5-Diaminopyrimidine nucleoside triphosphate. Formamidopyrimidine nucleoside triphosphate + H2O <=> 2,5-Diaminopyrimidine nucleoside triphosphate + Formate (R05046, EC 3.5.4.16). Catalysed by GTP cyclohydrolase IA: folE.
(3) 2,5-Diaminopyrimidine nucleoside triphosphate <=> 2,5-Diamino-6-(5'-triphosphoryl-3',4'-trihydroxy-2'-oxopentyl)-amino-4-oxopyrimidine (R05048, EC 3.5.4.16). Catalysed by GTP cyclohydrolase IA: folE.
(4) 2,5-Diamino-6-(5'-triphosphoryl-3',4'-trihydroxy-2'-oxopentyl)-amino-4-oxopyrimidine <=> 7,8-Dihydroneopterin 3'-triphosphate. 7,8-Dihydroneopterin 3'-triphosphate + H2O <=> 2,5-Diamino-6-(5'-triphosphoryl-3',4'-trihydroxy-2'-oxopentyl)-amino-4-oxopyrimidine (R04639, EC 3.5.4.16). Catalysed by GTP cyclohydrolase IA: folE.
(5) 7,8-Dihydroneopterin 3'-triphosphate <=> 6-Carboxy-5,6,7,8-tetrahydropterin. 7,8-Dihydroneopterin 3'-triphosphate + H2O <=> 6-Carboxy-5,6,7,8-tetrahydropterin + Acetaldehyde + Triphosphate (R09959, EC 4.1.2.50). Catalysed by 6-pyruvoyltetrahydropterin/6-carboxytetrahydropterin synthase: DR90_975.
(6) 6-Carboxy-5,6,7,8-tetrahydropterin <=> 7-Carboxy-7-carbaguanine. 6-Carboxy-5,6,7,8-tetrahydropterin <=> 7-Carboxy-7-carbaguanine + Ammonia (R10002, EC 4.3.99.3). Catalysed by 7-carboxy-7-deazaguanine synthase: DR90_1549.
(7) 7-Carboxy-7-carbaguanine <=> 7-Cyano-7-carbaguanine. 2 ATP + Ammonia + 7-Carboxy-7-carbaguanine <=> 2 AMP + 2 Diphosphate + 7-Cyano-7-carbaguanine (R09978, EC 6.3.4.20). Catalysed by 7-cyano-7-deazaguanine synthase: queC (DR90_1007).
(8) 7-Cyano-7-carbaguanine <=> 7-Aminomethyl-7-carbaguanine. 7-Aminomethyl-7-carbaguanine + 2 NADP+ <=> 7-Cyano-7-carbaguanine + 2 NADPH + 2 H+ (R07605, EC 1.7.1.13). Catalysed by 7-cyano-7-deazaguanine reductase: queF (DR90_501).

## Shikimate pathway, phosphoenolpyruvate + erythrose-4P => chorismate (module M00022, complete in this genome)
(1) Phosphoenolpyruvate + D-Erythrose 4-phosphate <=> 2-Dehydro-3-deoxy-D-arabino-heptonate 7-phosphate. Phosphoenolpyruvate + D-Erythrose 4-phosphate + H2O <=> 2-Dehydro-3-deoxy-D-arabino-heptonate 7-phosphate + Orthophosphate (R01826, EC 2.5.1.54). Catalysed by 3-deoxy-7-phosphoheptulonate synthase: DR90_748.
(2) 2-Dehydro-3-deoxy-D-arabino-heptonate 7-phosphate <=> 3-Dehydroquinate. 2-Dehydro-3-deoxy-D-arabino-heptonate 7-phosphate <=> 3-Dehydroquinate + Orthophosphate (R03083, EC 4.2.3.4). Catalysed by 3-dehydroquinate synthase: aroB (DR90_493).
(3) 3-Dehydroquinate <=> 3-Dehydroshikimate. 3-Dehydroquinate <=> 3-Dehydroshikimate + H2O (R03084, EC 4.2.1.10). Catalysed by 3-dehydroquinate dehydratase II: aroQ (DR90_805).
(4) 3-Dehydroshikimate <=> Shikimate. Shikimate + NADP+ <=> 3-Dehydroshikimate + NADPH + H+ (R02413, EC 1.1.1.25). Catalysed by shikimate dehydrogenase: aroE (DR90_1672).
(5) Shikimate <=> Shikimate 3-phosphate. ATP + Shikimate <=> ADP + Shikimate 3-phosphate (R02412, EC 2.7.1.71). Catalysed by shikimate kinase: DR90_492.
(6) Shikimate 3-phosphate <=> 5-O-(1-Carboxyvinyl)-3-phosphoshikimate. Phosphoenolpyruvate + Shikimate 3-phosphate <=> Orthophosphate + 5-O-(1-Carboxyvinyl)-3-phosphoshikimate (R03460, EC 2.5.1.19). Catalysed by cyclohexadieny/prephenate dehydrogenase / 3-phosphoshikimate 1-carboxyvinyltransferase: aroA (DR90_991).
